Organism: Rattus norvegicus
Category: Metabolic

Summary:
A triglyceride (TG, triacylglycerol, TAG, or triacylglyceride) is an ester derived from glycerol and three fatty acids. Triglycerides are the main constituents of body fat in humans and other animals, as well as vegetable fat. They are also present in the blood to enable the bidirectional transference of adipose fat and blood glucose from the liver, and are a major component of human skin oils (Wikipedia). De novo biosynthesis of triglycerides is also known as the phosphatidic acid pathway, and it is mainly associated with the liver and adipose tissue. All membrane-localized enzymes are coloured dark green in the image. First, dihydroxyacetone phosphate (or glycerone phosphate) from glycolysis is used by the cytosolic enzyme glycerol-3-phosphate dehydrogenase [NAD(+)] to synthesize sn-glycerol 3-phosphate. Second, the mitochondrial outer membrane enzyme glycerol-3-phosphate acyltransferase esterifies an acyl-group to the sn-1 position of sn-glycerol 3-phosphate to form 1-acyl-sn-glycerol 3-phosphate (lysophosphatidic acid or LPA). The next three steps are localized to the endoplasmic reticulum membrane. The enzyme 1-acyl-sn-glycerol-3-phosphate acyltransferase converts LPA into phosphatidic acid (1,2-diacyl-sn-glycerol 3-phosphate) by esterifying an acyl-group to the sn-2 position of the glycerol backbone. Next, magnesium-dependent phosphatidate phosphatase catalyzes the conversion of phosphatidic acid into diacylglycerol. Last, the enzyme diacylglycerol O-acyltransferase synthesizes triacylglycerol from diacylglycerol and a fatty acyl-CoA.

Steps:
1. NADH + Dihydroxyacetone phosphate + Hydrogen Ion => NAD + Glycerol 3-phosphate; enzyme: Glycerol-3-phosphate dehydrogenase [NAD(+)], cytoplasmic (Gpd1l)
2. alpha-Linolenoyl-CoA + Glycerol 3-phosphate => Coenzyme A + LPA(18:3(9Z,12Z,15Z)/0:0); enzyme: Glycerol-3-phosphate acyltransferase 2, mitochondrial (Gpat2)
3. Transport: LPA(18:3(9Z,12Z,15Z)/0:0) [Mitochondrial Outer Membrane] => LPA(18:3(9Z,12Z,15Z)/0:0) [Endoplasmic Reticulum Membrane]
4. LPA(18:3(9Z,12Z,15Z)/0:0) + Eicosadienoyl-CoA => Coenzyme A + PA(18:3(9Z,12Z,15Z)/20:2(11Z,14Z)); enzyme: 1-acylglycerol-3-phosphate O-acyltransferase 1
5. Water + PA(18:3(9Z,12Z,15Z)/20:2(11Z,14Z)) => DG(18:3(9Z,12Z,15Z)/20:2(11Z,14Z)/0:0) + Phosphate; enzyme: Lipin 2
6. Docosahexaenoyl-CoA + DG(18:3(9Z,12Z,15Z)/20:2(11Z,14Z)/0:0) => Coenzyme A + TG(18:3(9Z,12Z,15Z)/20:2(11Z,14Z)/22:6(4Z,7Z,10Z,13Z,16Z,19Z)); enzyme: Diacylglycerol O-acyltransferase (Dgat1)

Linked pathways:
Glycolysis via Dihydroxyacetone phosphate

Proteins:
Glycerol-3-phosphate dehydrogenase [NAD(+)] (Gpd1l, D3ZAP9); Glycerol-3-phosphate acyltransferase 2, mitochondrial (Gpat2, D3ZI76); 1-acylglycerol-3-phosphate O-acyltransferase 1; Lipin 2; Diacylglycerol O-acyltransferase 1 (Dgat1, Q9ERM3)

Metabolites:
Coenzyme A; DG(18:3(9Z,12Z,15Z)/20:2(11Z,14Z)/0:0); Dihydroxyacetone phosphate; Docosahexaenoyl-CoA; Eicosadienoyl-CoA; Glycerol 3-phosphate; Hydrogen Ion; LPA(18:3(9Z,12Z,15Z)/0:0); NAD; NADH; PA(18:3(9Z,12Z,15Z)/20:2(11Z,14Z)); Phosphate; TG(18:3(9Z,12Z,15Z)/20:2(11Z,14Z)/22:6(4Z,7Z,10Z,13Z,16Z,19Z)); Water; alpha-Linolenoyl-CoA

Pathway: De Novo Triacylglycerol Biosynthesis TG(18:3(9Z,12Z,15Z)/20:2(11Z,14Z)/22:6(4Z,7Z,10Z,13Z,16Z,19Z)) (SMP0091177, PW092197)